Thiamine metabolism in Streptococcus lutetiensis 033
Subsystem of AGORA 1.03 Streptococcus lutetiensis 033, a genome-scale metabolic model of Streptococcus lutetiensis 033. It holds 6 reactions and 6 genes.

reaction | equation | compartment | EC | gene rule | PMID
thiazole phosphate synthesis | ATP + L-cysteine + 1-deoxy-D-xylulose 5-phosphate + L-tyrosine -> 4-Hydroxy-benzyl alcohol + 4-Methyl-5-(2-phosphoethyl)-thiazole + L-alanine + AMP + CO2 + H2O + H+ + Diphosphate | cytosol | - | unknown gene and (g.206799.CDS.978 or g.206799.CDS.390) and unknown genes | -
Thiamin Pyrophosphokinase (Ec 2.7.6.2) | ATP + Thiamin -> AMP + H+ + Thiamine diphosphate | cytosol | 2.7.6.2 | g.206799.CDS.1260 | -
thiaminase | H2O + Thiamin -> 4-Amino-5-hydroxymethyl-2-methylpyrimidine + 4-Methyl-5-(2-hydroxyethyl)-thiazole + H+ | cytosol | 3.5.99.2 | g.206799.CDS.652 | -
hydroxymethylpyrimidine kinase (ATP) | 4-Amino-5-hydroxymethyl-2-methylpyrimidine + ATP -> 4-Amino-2-methyl-5-phosphomethylpyrimidine + ADP + H+ | cytosol | 2.7.1.49 | g.206799.CDS.295 | -
phosphomethylpyrimidine kinase | 4-Amino-2-methyl-5-phosphomethylpyrimidine + ATP -> 2-Methyl-4-amino-5-hydroxymethylpyrimidine diphosphate + ADP | cytosol | 2.7.4.7 | g.206799.CDS.295 | -
thiamine-phosphate kinase | ATP + Thiamin monophosphate -> ADP + Thiamine diphosphate | cytosol | 2.7.4.16 | g.206799.CDS.1403 | -